Glutathione metabolism in Fusobacterium animalis
Subsystem of 76859.52 (emmamglass/Bacterial_Pathogens_GENRE_Database), a genome-scale metabolic model of Fusobacterium animalis. It holds 7 reactions and 9 genes.
The model file names no subsystems; reactions are grouped by the subsystem or pathway that their identifiers have in BiGG, VMH, KEGG or MetaCyc, so a group may be only a fragment of its pathway.
The model names genes by KEGG entries, such as fnu:FN0941. These are probably homologs, not this organism's own genes.

1. (5-Glutamyl)-peptide:amino-acid 5-glutamyltransferase (rxn11997_c), EC 2.3.2.2
   R-S-Glutathione + H2O ⇌ R-S-Cysteinylglycine + L-Glutamate  (cytosol)
   Genes: fnu:FN0941 or fnt:HMPREF0405_00895 or hpaz:K756_11830

2. Glutathione Gamma-Glutamylaminopeptidase (rxn33431_c), EC 2.3.2.2, 3.4.19.13
   H2O + GSH ⇌ L-Glutamate + Cys-Gly  (cytosol)
   Genes: fnu:FN0941 or fnt:HMPREF0405_00895 or hpaz:K756_11830

3. L-cysteinylglycine dipeptidase (rxn32991_c), EC 3.4.11.1, 3.4.11.2, 3.4.11.23
   Cys-Gly + H2O ⇌ L-Cysteine + Glycine  (cytosol)
   Genes: fus:HMPREF0409_02090 or fne:FSDG_00185 or fus:HMPREF0409_01431

4. Cytosol Aminopeptidase (rxn31689_c), EC 3.4.11.1, 3.4.11.2, 3.4.11.23
   R-S-Cysteinylglycine + H2O ⇌ Glycine + R-S-Alanine  (cytosol)
   Genes: fus:HMPREF0409_02090 or fne:FSDG_00185 or fus:HMPREF0409_01431

5. Glutathione:L-Amino-Acid 5-Glutamyltransferase (rxn05952_c), EC 2.3.2.2
   L-Amino acid + GSH ⇌ (5-L-Glutamyl)-L-amino acid + Cys-Gly  (cytosol)
   Genes: fnu:FN0941 or fnt:HMPREF0405_00895 or hpaz:K756_11830

6. Glutathione Reductase (Nadph) (rxn32133_c), EC 1.6.4.2, 1.8.1.7
   Oxidized glutathione + NADPH + H+ ⇌ NADP + 2 GSH  (cytosol)
   Genes: llm:llmg_2331

7. GLUTATHIONE PEROXIDASE 6 (rxn33349_c), EC 1.11.1.9
   H2O2 + 2 GSH → 2 H2O + Oxidized glutathione  (cytosol)
   Genes: fne:FSDG_01818 or pfae:AJGP001_16555